Pathway: Metabolic pathways - Bradyrhizobium ottawaense (part 7 of 10)
KEGG pathway bot01100
Organism: Bradyrhizobium ottawaense (Prokaryotes > Bacteria > Alphaproteobacteria > Bradyrhizobium)
Genes are placed on KEGG's reference pathway by orthology. The organism may not use every step.

[Further reactions]
Prephenate <=> 3-(4-Hydroxyphenyl)pyruvate. Prephenate + NAD+ <=> 3-(4-Hydroxyphenyl)pyruvate + CO2 + NADH + H+ (R01728, EC 1.3.1.12). Catalysed by cyclohexadieny/prephenate dehydrogenase: CIT37_16585.
L-Arogenate <=> L-Tyrosine. L-Arogenate + NAD+ <=> L-Tyrosine + CO2 + NADH + H+ (R00732, EC 1.3.1.43). Catalysed by cyclohexadieny/prephenate dehydrogenase: CIT37_16585.
Phthalate <=> cis-4,5-Dihydroxycyclohexa-1(6),2-diene-1,2-dicarboxylate. Phthalate + Oxygen + NADH + H+ <=> cis-4,5-Dihydroxycyclohexa-1(6),2-diene-1,2-dicarboxylate + NAD+ (R03630, EC 1.14.12.7). Catalysed by phthalate 4,5-dioxygenase: CIT37_09645.
L-Arogenate <=> L-Phenylalanine. L-Arogenate <=> L-Phenylalanine + H2O + CO2 (R00691, EC 4.2.1.51, 4.2.1.91). Catalysed by cyclohexadienyl dehydratase: CIT37_31085; prephenate dehydratase: CIT37_06385.
UDP-glucuronate <=> UDP-D-xylose. UDP-glucuronate <=> UDP-D-xylose + CO2 (R01384, EC 4.1.1.35). Catalysed by UDP-glucuronate decarboxylase: CIT37_24225.
N,N'-Diacetyllegionaminate <=> CMP-N,N'-diacetyllegionaminate. CTP + N,N'-Diacetyllegionaminate <=> CMP-N,N'-diacetyllegionaminate + Diphosphate (R10182, EC 2.7.7.82). Catalysed by CMP-N,N'-diacetyllegionaminic acid synthase: CIT37_24310, CIT37_24405.
Methanol <=> Formaldehyde. Methanol + 2 Ferricytochrome cL <=> Formaldehyde + 2 Ferrocytochrome cL + 2 H+ (R01146, EC 1.1.2.10). Catalysed by lanthanide-dependent methanol dehydrogenase: xoxF5 (CIT37_23165).
GDP-4-dehydro-6-deoxy-D-mannose <=> GDP-L-fucose. GDP-L-fucose + NADP+ <=> GDP-4-dehydro-6-deoxy-D-mannose + NADPH + H+ (R05692, EC 1.1.1.271). Catalysed by GDP-L-fucose synthase: CIT37_01120, CIT37_05460.
Hexadecanoic acid <=> Palmitoyl-CoA. ATP + Hexadecanoic acid + CoA <=> AMP + Palmitoyl-CoA + Diphosphate (R01280, EC 6.2.1.3). Catalysed by long-chain-fatty-acid---CoA ligase: pimA (CIT37_06450), CIT37_06850, CIT37_07310, CIT37_07460, CIT37_07595, CIT37_09330, CIT37_16420, CIT37_18635, CIT37_24460, CIT37_35435, CIT37_35500, CIT37_38845.
Ubiquinone + NADH + H+ => Ubiquinol + NAD+. Ubiquinone + NADH + H+ + 4 H+ <=> Ubiquinol + NAD+ + 4 H+ (R11945, EC 7.1.1.2). Catalysed by NADH-quinone oxidoreductase subunit A: CIT37_29580; NADH-quinone oxidoreductase subunit B: CIT37_29585; NADH-quinone oxidoreductase subunit C: CIT37_29590; NADH-quinone oxidoreductase subunit D: CIT37_29595; NADH-quinone oxidoreductase subunit E: nuoE (CIT37_29605); NADH-quinone oxidoreductase subunit F: nuoF (CIT37_29615); NADH-quinone oxidoreductase subunit G: nuoG (CIT37_29620); NADH-quinone oxidoreductase subunit H: nuoH (CIT37_29625); NADH-quinone oxidoreductase subunit I: nuoI (CIT37_29630); NADH-quinone oxidoreductase subunit J: CIT37_29635; NADH-quinone oxidoreductase subunit K: nuoK (CIT37_29640); NADH-quinone oxidoreductase subunit L: nuoL (CIT37_29645); NADH-quinone oxidoreductase subunit M: CIT37_29650; NADH-quinone oxidoreductase subunit N: nuoN (CIT37_29655).
D-Ribose 5-phosphate <=> 5-Phospho-alpha-D-ribose 1-diphosphate. ATP + D-Ribose 5-phosphate <=> AMP + 5-Phospho-alpha-D-ribose 1-diphosphate (R01049, EC 2.7.6.1). Catalysed by ribose-phosphate pyrophosphokinase: CIT37_17945, CIT37_37940.
Thiosulfate <=> Sulfate. Thiosulfate + 5 H2O + 8 Ferricytochrome c <=> 2 Sulfate + 8 Ferrocytochrome c + 10 H+ (R10151). Catalysed by L-cysteine S-thiosulfotransferase: soxA (CIT37_09245), soxA (CIT37_36645), soxA (CIT37_39955); L-cysteine S-thiosulfotransferase: soxX (CIT37_09230), soxX (CIT37_36660), soxX (CIT37_39940); S-sulfosulfanyl-L-cysteine sulfohydrolase: soxB (CIT37_09255), soxB (CIT37_36640); sulfane dehydrogenase subunit SoxC: soxC (CIT37_36635); sulfur-oxidizing protein SoxY: soxY (CIT37_09235), CIT37_23260, soxY (CIT37_36655), CIT37_39945; sulfur-oxidizing protein SoxZ: soxZ (CIT37_09240), soxZ (CIT37_36650), soxZ (CIT37_39950); S-disulfanyl-L-cysteine oxidoreductase SoxD: CIT37_36630.
Hydrogen sulfide <=> Sulfur. Hydrogen sulfide + 2 Ferricytochrome c <=> Sulfur + 2 Ferrocytochrome c + 2 H+ (R09499, EC 1.8.2.3). Catalysed by sulfide dehydrogenase [flavocytochrome c] flavoprotein chain: CIT37_39935.
2-Oxoadipate <=> Glutaryl-CoA. 2-Oxoadipate + CoA + NAD+ <=> Glutaryl-CoA + CO2 + NADH + H+ (R01933, EC 1.2.1.-). Catalysed by dihydrolipoyl dehydrogenase: lpdA; 2-oxoglutarate dehydrogenase E2 component (dihydrolipoamide succinyltransferase): odhB.
3-Dehydroshikimate <=> 3,4-Dihydroxybenzoate. 3-Dehydroshikimate <=> 3,4-Dihydroxybenzoate + H2O (R01627, EC 4.2.1.118). Catalysed by 3-dehydroshikimate dehydratase: CIT37_09030.
6-Deoxy-6-sulfo-D-fructose <=> 6-Deoxy-6-sulfo-D-fructose 1-phosphate. ATP + 6-Deoxy-6-sulfo-D-fructose <=> ADP + 6-Deoxy-6-sulfo-D-fructose 1-phosphate (R10970, EC 2.7.1.184). Catalysed by sulfofructose kinase: CIT37_08435, CIT37_36485.
Malonyl-[acyl-carrier protein] + Hexadecanoyl-[acp] <=> 3-Oxostearoyl-[acp]. Hexadecanoyl-[acp] + Malonyl-[acyl-carrier protein] <=> 3-Oxostearoyl-[acp] + Acyl-carrier protein + CO2 (R07762, EC 2.3.1.179, 2.3.1.41). Catalysed by 3-oxoacyl-[acyl-carrier-protein] synthase I: fabB; 3-oxoacyl-[acyl-carrier-protein] synthase II: fabF, CIT37_34880, CIT37_34885.
3-Oxostearoyl-[acp] <=> (3R)-3-Hydroxyoctadecanoyl-[acyl-carrier protein]. 3-Oxostearoyl-[acp] + NADPH + H+ <=> (3R)-3-Hydroxyoctadecanoyl-[acyl-carrier protein] + NADP+ (R07763, EC 1.1.1.100). Catalysed by 3-oxoacyl-[acyl-carrier protein] reductase: CIT37_04065, CIT37_06000, CIT37_06005, CIT37_07100, CIT37_14120, CIT37_16820, CIT37_21260, CIT37_24390, fabG, CIT37_38450, CIT37_39870.
(3R)-3-Hydroxyoctadecanoyl-[acyl-carrier protein] <=> (2E)-Octadecenoyl-[acp]. (3R)-3-Hydroxyoctadecanoyl-[acyl-carrier protein] <=> (2E)-Octadecenoyl-[acp] + H2O (R07764, EC 2.3.1.-, 4.2.1.-). Catalysed by 3-hydroxyacyl-[acyl-carrier-protein] dehydratase: fabZ, CIT37_34875.
(2E)-Octadecenoyl-[acp] <=> Octadecanoyl-[acyl-carrier protein]. (2E)-Octadecenoyl-[acp] + NADH + H+ <=> Octadecanoyl-[acyl-carrier protein] + NAD+ (R07765, EC 1.3.1.9). Catalysed by enoyl-[acyl-carrier protein] reductase I: fabI.
Retinol <=> Retinal. Retinol + NAD+ <=> Retinal + NADH + H+ (R02124, EC 1.1.1.1). Catalysed by S-(hydroxymethyl)glutathione dehydrogenase / alcohol dehydrogenase: CIT37_07155, CIT37_08235, CIT37_23155; alcohol dehydrogenase, propanol-preferring: adhP (CIT37_26065), CIT37_33550, CIT37_39680.
CoA <=> Acyl-carrier protein. CoA + Apo-[acyl-carrier protein] <=> Adenosine 3',5'-bisphosphate + Acyl-carrier protein (R01625, EC 2.7.8.7, 2.7.8.-). Catalysed by holo-[acyl-carrier protein] synthase: acpS (CIT37_28790); 4'-phosphopantetheinyl transferase: CIT37_01740.
Pantetheine 4'-phosphate <=> Dephospho-CoA. Dephospho-CoA + H2O <=> Pantetheine 4'-phosphate + AMP (R03036, EC 3.6.1.9). Catalysed by nucleoside triphosphate diphosphatase: mazG (CIT37_31460).
Acetyl-CoA <=> Malonyl-CoA. Malonyl-CoA <=> Acetyl-CoA + CO2 (R00233, EC 4.1.1.9). Catalysed by malonyl-CoA decarboxylase: CIT37_20990.
Butanoyl-CoA <=> Acetoacetyl-CoA. Butanoyl-CoA + Acetoacetate <=> Butanoic acid + Acetoacetyl-CoA (R01365, EC 2.8.3.9). Catalysed by acetate CoA/acetoacetate CoA-transferase alpha subunit: CIT37_31495; acetate CoA/acetoacetate CoA-transferase beta subunit: CIT37_31500.
Acetoacetyl-CoA <=> Acetoacetate. Succinyl-CoA + Acetoacetate <=> Succinate + Acetoacetyl-CoA (R00410, EC 2.8.3.5). Catalysed by 3-oxoacid CoA-transferase subunit A: CIT37_19715; 3-oxoacid CoA-transferase subunit B: CIT37_19720.
Acetoacetyl-CoA <=> Acetoacetate. Acetoacetyl-CoA + Acetate <=> Acetoacetate + Acetyl-CoA (R01359, EC 2.8.3.8). Catalysed by acetate CoA/acetoacetate CoA-transferase alpha subunit: CIT37_31495; acetate CoA/acetoacetate CoA-transferase beta subunit: CIT37_31500.
Acetoacetyl-CoA <=> (S)-3-Hydroxybutanoyl-CoA. (S)-3-Hydroxybutanoyl-CoA + NADP+ <=> Acetoacetyl-CoA + NADPH + H+ (R01976, EC 1.1.1.157). Catalysed by 3-hydroxybutyryl-CoA dehydrogenase: CIT37_16480, CIT37_23115, CIT37_23845.
(S)-3-Hydroxybutanoyl-CoA <=> (R)-3-Hydroxybutanoyl-CoA (R03276, EC 5.1.2.3). Catalysed by 3-hydroxyacyl-CoA dehydrogenase / enoyl-CoA hydratase / 3-hydroxybutyryl-CoA epimerase: CIT37_00490, CIT37_15900.
(R)-3-Hydroxybutanoyl-CoA <=> Poly-beta-hydroxybutyrate. n (R)-3-Hydroxybutanoyl-CoA <=> Poly-beta-hydroxybutyrate + n CoA (R04254, EC 2.3.1.304). Catalysed by poly[(R)-3-hydroxyalkanoate] polymerase subunit PhaC: CIT37_23920, phaC (CIT37_32375), phaC (CIT37_35845), CIT37_39180.
Poly-beta-hydroxybutyrate <=> (R)-3-((R)-3-Hydroxybutanoyloxy)butanoate. Poly-beta-hydroxybutyrate + H2O <=> Poly[(R)-3-hydroxybutanoate]x + (R)-3-((R)-3-Hydroxybutanoyloxy)butanoate (R05118, EC 3.1.1.75). Catalysed by poly(3-hydroxybutyrate) depolymerase: phaZ (CIT37_09800), phaZ (CIT37_21090).
3-Oxopropanoate <=> beta-Alanine. L-Alanine + 3-Oxopropanoate <=> Pyruvate + beta-Alanine (R00907, EC 2.6.1.18). Catalysed by beta-alanine--pyruvate transaminase: CIT37_01815.
Propanoyl-CoA <=> Propanoyl phosphate. Propanoyl-CoA + Orthophosphate <=> Propanoyl phosphate + CoA (R00921, EC 2.3.1.8). Catalysed by phosphate acetyltransferase: CIT37_31515.
Methylmalonate <=> (R)-Methylmalonyl-CoA. Methylmalonate + CoA + ATP <=> (R)-Methylmalonyl-CoA + AMP + Diphosphate (R03383, EC 6.2.1.-). Catalysed by malonyl-CoA/methylmalonyl-CoA synthetase: CIT37_11895.
Propanoyl-CoA <=> 2-Methylacetoacetyl-CoA. Propanoyl-CoA + Acetyl-CoA <=> CoA + 2-Methylacetoacetyl-CoA (R00927, EC 2.3.1.16). Catalysed by acetyl-CoA acyltransferase: CIT37_06445, CIT37_16720, CIT37_18235, CIT37_35480, CIT37_36390.
2-Chloro-3-oxoadipate <=> 2,5-Dichloro-4-oxohex-2-enedioate. 2,5-Dichloro-4-oxohex-2-enedioate + 2 NADH + 2 H+ <=> 2-Chloro-3-oxoadipate + Hydrochloric acid + 2 NAD+ (R06848, EC 1.3.1.32). Catalysed by maleylacetate reductase: CIT37_09325, CIT37_35540, CIT37_36375, CIT37_37005.
2,5-Dichloro-4-oxohex-2-enedioate <=> 2,5-Dichloro-carboxymethylenebut-2-en-4-olide. 2,5-Dichloro-carboxymethylenebut-2-en-4-olide + H2O <=> 2,5-Dichloro-4-oxohex-2-enedioate (R06835, EC 3.1.1.45). Catalysed by carboxymethylenebutenolidase: CIT37_00190, CIT37_10060, CIT37_17970, CIT37_20550.
Fumarate <=> L-Aspartate. L-Aspartate <=> Fumarate + Ammonia (R00490, EC 4.3.1.1). Catalysed by aspartate ammonia-lyase: CIT37_07420.
L-Glutamate <=> L-Glutamine. L-Glutamine + H2O <=> L-Glutamate + Ammonia (R00256, EC 3.5.1.2, 6.3.5.5). Catalysed by glutaminase: glsA (CIT37_34355); carbamoyl-phosphate synthase large subunit: carB; carbamoyl-phosphate synthase small subunit: carA; phosphoribosylformylglycinamidine synthase subunit PurQ / glutaminase: purQ.
L-Glutamate <=> D-Glutamate (R00260, EC 5.1.1.3). Catalysed by glutamate racemase: murI (CIT37_25820).
2-Oxoglutarate <=> L-Glutamate. 2 L-Glutamate + NADP+ <=> L-Glutamine + 2-Oxoglutarate + NADPH + H+ (R00114, EC 1.4.1.13). Catalysed by glutamate synthase (NADPH) large chain: gltB; glutamate synthase (NADPH) small chain: CIT37_17005.
L-Glutamate <=> (S)-1-Pyrroline-5-carboxylate. (S)-1-Pyrroline-5-carboxylate + NAD+ + 2 H2O <=> L-Glutamate + NADH + H+ (R00707, EC 1.2.1.88). Catalysed by RHH-type transcriptional regulator, proline utilization regulon repressor / proline dehydrogenase / delta 1-pyrroline-5-carboxylate dehydrogenase: putA.
Glyoxylate <=> 2-Hydroxy-3-oxopropanoate. 2 Glyoxylate <=> 2-Hydroxy-3-oxopropanoate + CO2 (R00013, EC 4.1.1.47). Catalysed by tartronate-semialdehyde synthase: gcl (CIT37_37650).
Glyoxylate <=> Glycolate. Glycolate + NADP+ <=> Glyoxylate + NADPH + H+ (R00465, EC 1.1.1.79). Catalysed by glyoxylate/hydroxypyruvate reductase: CIT37_19260, CIT37_21060.
(4R)-4-Hydroxy-2-oxoglutarate <=> L-erythro-4-Hydroxyglutamate. L-erythro-4-Hydroxyglutamate + 2-Oxoglutarate <=> (4R)-4-Hydroxy-2-oxoglutarate + L-Glutamate (R05052, EC 2.6.1.1). Catalysed by aspartate aminotransferase: CIT37_03915, CIT37_18140, CIT37_35635.
L-erythro-4-Hydroxyglutamate <=> L-1-Pyrroline-3-hydroxy-5-carboxylate. L-1-Pyrroline-3-hydroxy-5-carboxylate + NAD+ + 2 H2O <=> L-erythro-4-Hydroxyglutamate + NADH + H+ (R04444, EC 1.2.1.88). Catalysed by RHH-type transcriptional regulator, proline utilization regulon repressor / proline dehydrogenase / delta 1-pyrroline-5-carboxylate dehydrogenase: putA.
L-erythro-4-Hydroxyglutamate <=> L-1-Pyrroline-3-hydroxy-5-carboxylate. L-1-Pyrroline-3-hydroxy-5-carboxylate + NADP+ + 2 H2O <=> L-erythro-4-Hydroxyglutamate + NADPH + H+ (R04445, EC 1.2.1.88). Catalysed by RHH-type transcriptional regulator, proline utilization regulon repressor / proline dehydrogenase / delta 1-pyrroline-5-carboxylate dehydrogenase: putA.
L-erythro-4-Hydroxyglutamate <=> L-4-Hydroxyglutamate semialdehyde. L-erythro-4-Hydroxyglutamate + NADH + H+ <=> L-4-Hydroxyglutamate semialdehyde + NAD+ + H2O (R05051, EC 1.2.1.88). Catalysed by RHH-type transcriptional regulator, proline utilization regulon repressor / proline dehydrogenase / delta 1-pyrroline-5-carboxylate dehydrogenase: putA.
(4R)-4-Hydroxy-2-oxoglutarate <=> L-erythro-4-Hydroxyglutamate. D-Aspartate + (4R)-4-Hydroxy-2-oxoglutarate <=> Oxaloacetate + L-erythro-4-Hydroxyglutamate (R05053, EC 2.6.1.21). Catalysed by D-alanine transaminase: CIT37_17260.
Glyoxylate <=> Glycolate. Glycolate + Acceptor <=> Glyoxylate + Reduced acceptor (R00476, EC 1.1.99.14). Catalysed by glycolate dehydrogenase FAD-linked subunit: CIT37_17485; glycolate dehydrogenase FAD-binding subunit: CIT37_17490; glycolate dehydrogenase iron-sulfur subunit: glcF.
L-Serine + Glyoxylate <=> Glycine + Hydroxypyruvate. L-Serine + Pyruvate <=> Hydroxypyruvate + L-Alanine (R00585, EC 2.6.1.51). Catalysed by alanine-glyoxylate transaminase / serine-glyoxylate transaminase / serine-pyruvate transaminase: CIT37_12550, CIT37_24060.
Pyridoxine <=> Pyridoxine phosphate. ATP + Pyridoxine <=> ADP + Pyridoxine phosphate (R01909, EC 2.7.1.35). Catalysed by pyridoxine kinase: pdxY (CIT37_32850).
Hydroxypyruvate <=> 2-Hydroxy-3-oxopropanoate (R01394, EC 5.3.1.22). Catalysed by hydroxypyruvate isomerase: hyi (CIT37_37645).
Glycine <=> L-Threonine. L-Threonine <=> Glycine + Acetaldehyde (R00751, EC 4.1.2.48). Catalysed by threonine aldolase: CIT37_25795.
alpha-Aminopropiononitrile <=> Alanine. alpha-Aminopropiononitrile + 2 H2O <=> Alanine + Ammonia (R03542, EC 3.5.5.1). Catalysed by nitrilase: CIT37_28405.
gamma-Amino-gamma-cyanobutanoate <=> Glutamate. gamma-Amino-gamma-cyanobutanoate + 2 H2O <=> Glutamate + Ammonia (R01887, EC 3.5.5.1). Catalysed by nitrilase: CIT37_28405.
L-Aspartate <=> D-Aspartate (R00491, EC 5.1.1.13). Catalysed by aspartate racemase: CIT37_20610.
Oxaloacetate <=> Pyruvate. Oxaloacetate <=> Pyruvate + CO2 (R00217, EC 4.1.1.112). Catalysed by oxaloacetate decarboxylase: CIT37_28005.
Pyruvate <=> (S)-Lactate. (S)-Lactate + 2 Ferricytochrome c <=> Pyruvate + 2 Ferrocytochrome c + 2 H+ (R00196, EC 1.1.2.3). Catalysed by L-lactate dehydrogenase (cytochrome): CIT37_18180.
Acetate <=> Acetyl-CoA. ATP + Acetate + CoA <=> ADP + Acetyl-CoA + Orthophosphate (R00229, EC 6.2.1.13). Catalysed by acetate---CoA ligase (ADP-forming): CIT37_08260, CIT37_14100.
Acetate <=> Acetyl adenylate. ATP + Acetate <=> Diphosphate + Acetyl adenylate (R00316, EC 6.2.1.1). Catalysed by acetyl-CoA synthetase: acs, CIT37_18395, CIT37_34195.
Acetyl adenylate <=> Acetyl-CoA. Acetyl adenylate + CoA <=> AMP + Acetyl-CoA (R00236, EC 6.2.1.1). Catalysed by acetyl-CoA synthetase: acs, CIT37_18395, CIT37_34195.
Acetaldehyde <=> Acetate. Acetaldehyde + NAD+ + H2O <=> Acetate + NADH + H+ (R00710, EC 1.2.1.3). Catalysed by aldehyde dehydrogenase (NAD+): CIT37_17205, CIT37_39485.
Acetaldehyde <=> Acetate. Acetaldehyde + NADP+ + H2O <=> Acetate + NADPH + H+ (R00711, EC 1.2.1.-). Catalysed by aldehyde dehydrogenase: adh (CIT37_30245).
Methylphosphonate <=> alpha-D-Ribose 1-methylphosphonate 5-triphosphate. ATP + Methylphosphonate <=> alpha-D-Ribose 1-methylphosphonate 5-triphosphate + Adenine (R10185, EC 2.7.8.37). Catalysed by alpha-D-ribose 1-methylphosphonate 5-triphosphate synthase subunit PhnL: phnL (CIT37_07960); alpha-D-ribose 1-methylphosphonate 5-triphosphate synthase subunit PhnI: CIT37_07975; alpha-D-ribose 1-methylphosphonate 5-triphosphate synthase subunit PhnH: phnH (CIT37_07980); alpha-D-ribose 1-methylphosphonate 5-triphosphate synthase subunit PhnG: phnG (CIT37_07985).
alpha-D-Ribose 1-methylphosphonate 5-triphosphate <=> alpha-D-Ribose 1-methylphosphonate 5-phosphate. alpha-D-Ribose 1-methylphosphonate 5-triphosphate + H2O <=> alpha-D-Ribose 1-methylphosphonate 5-phosphate + Diphosphate (R10186, EC 3.6.1.63). Catalysed by alpha-D-ribose 1-methylphosphonate 5-triphosphate diphosphatase: CIT37_07955, CIT37_08020.
alpha-D-Ribose 1-methylphosphonate 5-phosphate <=> alpha-D-Ribose 1,2-cyclic phosphate 5-phosphate. alpha-D-Ribose 1-methylphosphonate 5-phosphate + S-Adenosyl-L-methionine + Reduced acceptor <=> alpha-D-Ribose 1,2-cyclic phosphate 5-phosphate + Methane + L-Methionine + 5'-Deoxyadenosine + Acceptor (R10204, EC 4.7.1.1). Catalysed by alpha-D-ribose 1-methylphosphonate 5-phosphate C-P lyase: CIT37_07970.
alpha-D-Ribose 1,2-cyclic phosphate 5-phosphate <=> D-Ribose 1,5-bisphosphate. alpha-D-Ribose 1,2-cyclic phosphate 5-phosphate + H2O <=> D-Ribose 1,5-bisphosphate (R10205, EC 3.1.4.55). Catalysed by phosphoribosyl 1,2-cyclic phosphate phosphodiesterase: CIT37_31325.
D-Ribose 1,5-bisphosphate <=> 5-Phospho-alpha-D-ribose 1-diphosphate. D-Ribose 1,5-bisphosphate + ATP <=> 5-Phospho-alpha-D-ribose 1-diphosphate + ADP (R06836, EC 2.7.4.23). Catalysed by ribose 1,5-bisphosphokinase: phnN (CIT37_07950).
(S)-Lactate <=> Lactoyl-CoA. Lactoyl-CoA + Propanoate <=> (S)-Lactate + Propanoyl-CoA (R01449, EC 2.8.3.1). Catalysed by propionate CoA-transferase: CIT37_09900.
Pyruvate <=> (R)-Lactate. (R)-Lactate + 2 Ferricytochrome c <=> Pyruvate + 2 Ferrocytochrome c + 2 H+ (R00197, EC 1.1.2.4). Catalysed by D-lactate dehydrogenase (cytochrome): CIT37_21825, CIT37_35680, CIT37_37025.
Acetyl phosphate <=> Acetate. Acetyl phosphate + H2O <=> Acetate + Orthophosphate (R00317, EC 3.6.1.7). Catalysed by acylphosphatase: CIT37_28010.
Pyruvate <=> L-Cysteine. L-Cysteine + H2O <=> Hydrogen sulfide + Pyruvate + Ammonia (R00782, EC 4.4.1.13). Catalysed by cysteine-S-conjugate beta-lyase: metC.
L-Cystine <=> Thiocysteine. L-Cystine + H2O <=> Pyruvate + Ammonia + Thiocysteine (R02408, EC 4.4.1.13). Catalysed by cysteine-S-conjugate beta-lyase: metC.
L-Cysteate <=> 3-Sulfopyruvate. L-Cysteate + 2-Oxoglutarate <=> 3-Sulfopyruvate + L-Glutamate (R02433, EC 2.6.1.1). Catalysed by aspartate aminotransferase: CIT37_03915, CIT37_18140, CIT37_35635.
Pyruvate <=> D-Alanine. D-Alanine + 2-Oxoglutarate <=> Pyruvate + D-Glutamate (R01148, EC 2.6.1.21). Catalysed by D-alanine transaminase: CIT37_17260.
D-Alanine <=> D-Alanyl-D-alanine. ATP + 2 D-Alanine <=> ADP + Orthophosphate + D-Alanyl-D-alanine (R01150, EC 6.3.2.4). Catalysed by D-alanine-D-alanine ligase: CIT37_15375, CIT37_21625.
Pyruvate <=> D-Alanine. D-Amino acid + Pyruvate <=> 2-Oxo acid + D-Alanine (R01344, EC 2.6.1.21). Catalysed by D-alanine transaminase: CIT37_17260.
Pyruvate <=> Mercaptopyruvate. Mercaptopyruvate + Thioredoxin <=> Hydrogen sulfide + Pyruvate + Thioredoxin disulfide (R03105, EC 2.8.1.2). Catalysed by thiosulfate/3-mercaptopyruvate sulfurtransferase: sseA (CIT37_21160), CIT37_25625, CIT37_40915.
Pyruvate <=> Acetate. Pyruvate + Ubiquinone + H2O <=> Acetate + Ubiquinol + CO2 (R03145, EC 1.2.5.1). Catalysed by pyruvate dehydrogenase (quinone): poxB (CIT37_18670), CIT37_40585.
3-Sulfinylpyruvate <=> 3-Sulfino-L-alanine. 3-Sulfino-L-alanine + 2-Oxoglutarate <=> 3-Sulfinylpyruvate + L-Glutamate (R02619, EC 2.6.1.1). Catalysed by aspartate aminotransferase: CIT37_03915, CIT37_18140, CIT37_35635.
L-Cysteine + [Enzyme]-cysteine <=> [Enzyme]-S-sulfanylcysteine. [Enzyme]-cysteine + L-Cysteine <=> [Enzyme]-S-sulfanylcysteine + L-Alanine (R07460, EC 2.8.1.7). Catalysed by cysteine desulfurase: nifS (CIT37_04800), CIT37_32495.
Mercaptopyruvate <=> L-Cysteine. L-Cysteine + 2-Oxoglutarate <=> Mercaptopyruvate + Glutamate (R00896, EC 2.6.1.1). Catalysed by aspartate aminotransferase: CIT37_03915, CIT37_18140, CIT37_35635.
Phosphoenolpyruvate <=> Pyruvate. Nucleoside triphosphate + Pyruvate <=> NDP + Phosphoenolpyruvate (R02320, EC 2.7.1.40). Catalysed by pyruvate kinase: pyk.
Oxaloacetate <=> L-Aspartate. L-Aspartate + H2O + Oxygen <=> Oxaloacetate + Ammonia + Hydrogen peroxide (R00357, EC 1.4.3.16). Catalysed by L-aspartate oxidase: CIT37_41000.
Glyoxylate <=> Glycolate. Glycolate + NAD+ <=> Glyoxylate + NADH + H+ (R00717, EC 1.1.1.26). Catalysed by glyoxylate reductase: CIT37_10420.
2-Oxoglutarate <=> Succinyl-CoA. 2-Oxoglutarate + CoA + NAD+ <=> Succinyl-CoA + CO2 + NADH + H+ (R08549, EC 1.2.1.105). Catalysed by 2-oxoglutarate dehydrogenase E1 component: CIT37_12190; dihydrolipoyl dehydrogenase: lpdA; 2-oxoglutarate dehydrogenase E2 component (dihydrolipoamide succinyltransferase): odhB.
D-Glutamate <=> D-Glutamine. D-Glutamine + H2O <=> D-Glutamate + Ammonia (R01579, EC 3.5.1.2). Catalysed by glutaminase: glsA; phosphoribosylformylglycinamidine synthase subunit PurQ / glutaminase: purQ.
(3S)-Citramalyl-CoA <=> (S)-2-Methylmalate. Succinyl-CoA + (S)-2-Methylmalate <=> Succinate + (3S)-Citramalyl-CoA (R03154, EC 2.8.3.22). Catalysed by itaconate CoA-transferase: CIT37_18290, CIT37_18885.
Succinate semialdehyde <=> 2,4-Dihydroxyhept-2-enedioate. Succinate semialdehyde + Pyruvate <=> 2,4-Dihydroxyhept-2-enedioate (R01647, EC 4.1.2.52). Catalysed by 4-hydroxy-2-oxoheptanedioate aldolase: CIT37_25815, CIT37_38725.
2-Hydroxy-6-oxoocta-2,4,7-trienoate <=> 3-Vinylcatechol. 3-Vinylcatechol + Oxygen <=> 2-Hydroxy-6-oxoocta-2,4,7-trienoate (R05404, EC 1.13.11.2). Catalysed by catechol 2,3-dioxygenase: CIT37_09205, CIT37_18730.
2-Methylpropanoyl-CoA <=> 2-Methylprop-2-enoyl-CoA. 2-Methylpropanoyl-CoA + Acceptor <=> 2-Methylprop-2-enoyl-CoA + Reduced acceptor (R02661, EC 1.3.8.7). Catalysed by acyl-CoA dehydrogenase: CIT37_09395, CIT37_09535, CIT37_14115, CIT37_14205, CIT37_18745, CIT37_18890, CIT37_20705, CIT37_27060, CIT37_34640, CIT37_38660, CIT37_38865, CIT37_38900.
2-Methylprop-2-enoyl-CoA <=> (S)-3-Hydroxyisobutyryl-CoA. 2-Methylprop-2-enoyl-CoA + H2O <=> (S)-3-Hydroxyisobutyryl-CoA (R04224, EC 4.2.1.17). Catalysed by enoyl-CoA hydratase: CIT37_38410; 3-hydroxyacyl-CoA dehydrogenase / enoyl-CoA hydratase / 3-hydroxybutyryl-CoA epimerase: CIT37_00490, CIT37_15900.
(S)-3-Hydroxyisobutyrate <=> (S)-Methylmalonate semialdehyde. (S)-3-Hydroxyisobutyrate + NAD+ <=> (S)-Methylmalonate semialdehyde + NADH + H+ (R05066, EC 1.1.1.31). Catalysed by 3-hydroxyisobutyrate dehydrogenase: CIT37_03930, CIT37_32575, mmsB (CIT37_34200), CIT37_35220.
(S)-Methylmalonate semialdehyde <=> Propanoyl-CoA. (S)-Methylmalonate semialdehyde + CoA + NAD+ <=> Propanoyl-CoA + CO2 + NADH + H+ (R00935, EC 1.2.1.27). Catalysed by malonate-semialdehyde dehydrogenase (acetylating) / methylmalonate-semialdehyde dehydrogenase: CIT37_34215.
(S)-Methylmalonate semialdehyde <=> Methylmalonate. (S)-Methylmalonate semialdehyde + NAD+ + H2O <=> Methylmalonate + NADH + H+ (R03869, EC 1.2.1.3). Catalysed by aldehyde dehydrogenase (NAD+): CIT37_17205, CIT37_39485.
(S)-Methylmalonate semialdehyde <=> L-3-Aminoisobutanoate. L-Alanine + (S)-Methylmalonate semialdehyde <=> Pyruvate + L-3-Aminoisobutanoate (R04187, EC 2.6.1.18). Catalysed by beta-alanine--pyruvate transaminase: CIT37_01815.
Phosphatidylcholine <=> Phosphatidate. Phosphatidylcholine + H2O <=> Phosphatidate + Choline (R01310, EC 3.1.4.4). Catalysed by phospholipase D1/2: CIT37_31250.
D-Phenylalanine <=> Phenylpyruvate. D-Phenylalanine + H2O + Quinone <=> Phenylpyruvate + Ammonia + Hydroquinone (R01374, EC 1.4.5.1). Catalysed by D-amino-acid dehydrogenase: CIT37_01810, CIT37_20630, CIT37_35580.
Phenylpyruvate <=> 2-Hydroxyphenylacetate. Phenylpyruvate + Oxygen <=> 2-Hydroxyphenylacetate + CO2 (R01372, EC 1.13.11.27). Catalysed by 4-hydroxyphenylpyruvate dioxygenase: hppD.
D-Phenylalanine <=> Phenylpyruvate. D-Phenylalanine + 2-Oxoglutarate <=> Phenylpyruvate + D-Glutamate (R01582, EC 2.6.1.21). Catalysed by D-alanine transaminase: CIT37_17260.
2-Phenylacetamide <=> Phenylacetic acid. 2-Phenylacetamide + H2O <=> Phenylacetic acid + Ammonia (R02540, EC 3.5.1.4). Catalysed by amidase: CIT37_07140, CIT37_09455, CIT37_13510, CIT37_13760, CIT37_18690, CIT37_20965, CIT37_30120, CIT37_36900, CIT37_39035.
Benzene-1,2,4-triol <=> 2-Maleylacetate. Benzene-1,2,4-triol + Oxygen <=> 2-Maleylacetate (R03891, EC 1.13.11.37). Catalysed by hydroxyquinol 1,2-dioxygenase: CIT37_37020, CIT37_39575.
Benzene-1,2,4-triol <=> 3-Hydroxy-cis,cis-muconate. Benzene-1,2,4-triol + Oxygen <=> 3-Hydroxy-cis,cis-muconate (R04061, EC 1.13.11.37). Catalysed by hydroxyquinol 1,2-dioxygenase: CIT37_37020, CIT37_39575.
2,5-Dihydroxybenzoate <=> Maleylpyruvate. 2,5-Dihydroxybenzoate + Oxygen <=> Maleylpyruvate (R02656, EC 1.13.11.4). Catalysed by gentisate 1,2-dioxygenase: gtdA (CIT37_14255).
3-Fumarylpyruvate <=> Fumarate + Pyruvate. 3-Fumarylpyruvate + H2O <=> Fumarate + Pyruvate (R01085, EC 3.7.1.20). Catalysed by fumarylpyruvate hydrolase: CIT37_20685, CIT37_24625.
L-Phenylalanine <=> 2-Phenylacetamide. L-Phenylalanine + Oxygen <=> 2-Phenylacetamide + CO2 (R00698, EC 1.11.1.21). Catalysed by catalase-peroxidase: katG (CIT37_10355).
L-Phenylalanine <=> Phenethylamine. L-Phenylalanine <=> Phenethylamine + CO2 (R00699, EC 4.1.1.28). Catalysed by aromatic-L-amino-acid/L-tryptophan decarboxylase: CIT37_25060.
Mandelonitrile <=> Prunasin. Prunasin + H2O <=> Mandelonitrile + D-Glucose (R02558, EC 3.2.1.21). Catalysed by beta-glucosidase: CIT37_16400, CIT37_23375.
Prunasin <=> Amygdalin. Prunasin + D-Glucose <=> Amygdalin + H2O (R02985, EC 3.2.1.21). Catalysed by beta-glucosidase: CIT37_16400, CIT37_23375.
Quercetin <=> Isoquercitrin. Isoquercitrin + H2O <=> Quercetin + beta-D-Glucose (R13065, EC 3.2.1.21). Catalysed by beta-glucosidase: CIT37_16400, CIT37_23375.
Ferulate <=> Feruloyl-CoA. Ferulate + CoA + ATP <=> Feruloyl-CoA + Products of ATP breakdown (R05744, EC 6.2.1.34). Catalysed by trans-feruloyl-CoA synthase: CIT37_06575, CIT37_09070, CIT37_16740, CIT37_35530, CIT37_36420.
4-Coumaryl alcohol <=> p-Hydroxyphenyl lignin (R04007, EC 1.11.1.21). Catalysed by catalase-peroxidase: katG.
Coniferyl alcohol <=> Guaiacyl lignin (R02596, EC 1.11.1.21). Catalysed by catalase-peroxidase: katG.
Sinapyl alcohol <=> Syringyl lignin (R03919, EC 1.11.1.21). Catalysed by catalase-peroxidase: katG.
Itaconate <=> Itaconyl-CoA. ATP + Itaconate + CoA <=> ADP + Orthophosphate + Itaconyl-CoA (R02404, EC 6.2.1.5). Catalysed by succinyl-CoA synthetase alpha subunit: sucD; succinyl-CoA synthetase beta subunit: sucC.
Itaconate <=> Itaconyl-CoA. Succinyl-CoA + Itaconate <=> Succinate + Itaconyl-CoA (R02407, EC 2.8.3.-). Catalysed by itaconate CoA-transferase: CIT37_18290, CIT37_18885.
D-Ribulose 5-phosphate <=> D-Ribulose. ATP + D-Ribulose <=> ADP + D-Ribulose 5-phosphate (R01526, EC 2.7.1.47). Catalysed by D-ribulokinase: CIT37_35995, CIT37_37400.
D-Ribulose <=> Ribitol. Ribitol + NAD+ <=> D-Ribulose + NADH + H+ (R01895, EC 1.1.1.56). Catalysed by ribitol 2-dehydrogenase: CIT37_36000.
GTP <=> GMP. GTP + H2O <=> GMP + Diphosphate (R00426, EC 3.6.1.9). Catalysed by nucleoside triphosphate diphosphatase: mazG.
GTP <=> Guanosine 3'-diphosphate 5'-triphosphate. ATP + GTP <=> AMP + Guanosine 3'-diphosphate 5'-triphosphate (R00429, EC 2.7.6.5). Catalysed by GTP diphosphokinase / guanosine-3',5'-bis(diphosphate) 3'-diphosphatase: CIT37_28780.
Guanosine 3'-diphosphate 5'-triphosphate <=> Guanosine 3',5'-bis(diphosphate). Guanosine 3'-diphosphate 5'-triphosphate + H2O <=> Guanosine 3',5'-bis(diphosphate) + Orthophosphate (R03409, EC 3.6.1.11, 3.6.1.40). Catalysed by exopolyphosphatase / guanosine-5'-triphosphate,3'-diphosphate pyrophosphatase: ppx (CIT37_33420), CIT37_34150.
Guanosine 3',5'-bis(diphosphate) <=> GDP. Guanosine 3',5'-bis(diphosphate) + H2O <=> GDP + Diphosphate (R00336, EC 3.1.7.2). Catalysed by GTP diphosphokinase / guanosine-3',5'-bis(diphosphate) 3'-diphosphatase: CIT37_28780.
GDP <=> GTP. GTP + Pyruvate <=> GDP + Phosphoenolpyruvate (R00430, EC 2.7.1.40). Catalysed by pyruvate kinase: pyk.
GTP <=> 3',5'-Cyclic GMP. GTP <=> 3',5'-Cyclic GMP + Diphosphate (R00434, EC 4.6.1.1). Catalysed by adenylate cyclase: CIT37_01355, CIT37_07285, CIT37_11565, CIT37_17410, CIT37_18820, CIT37_26105, CIT37_26145, CIT37_28900, CIT37_40415.
Guanine <=> GMP. GMP + Diphosphate <=> Guanine + 5-Phospho-alpha-D-ribose 1-diphosphate (R01229, EC 2.4.2.22). Catalysed by xanthine phosphoribosyltransferase: gpt (CIT37_26280).
Xanthine <=> Xanthosine 5'-phosphate. Xanthosine 5'-phosphate + Diphosphate <=> Xanthine + 5-Phospho-alpha-D-ribose 1-diphosphate (R02142, EC 2.4.2.22). Catalysed by xanthine phosphoribosyltransferase: gpt.
Xanthosine 5'-phosphate <=> Xanthosine. Xanthosine 5'-phosphate + H2O <=> Xanthosine + Orthophosphate (R02719, EC 3.1.3.5). Catalysed by 5'-nucleotidase: CIT37_40280; 5'/3'-nucleotidase: surE.
dGTP <=> dGMP. dGTP + H2O <=> dGMP + Diphosphate (R01855, EC 3.6.1.-). Catalysed by XTP/dITP diphosphohydrolase: rdgB (CIT37_11025).
